70255.0 (lanl/friendlyNets): Pyrimidine metabolism
Organism: Staphylococcus condimenti
63 reactions and 35 genes.
The model file names no subsystems; reactions are grouped by the subsystem or pathway that their identifiers have in BiGG, VMH, KEGG or MetaCyc, so a group may be only a fragment of its pathway.

1. ATP:CMP phosphotransferase (rxn00364_c0), EC 2.7.4.14, 2.7.4.25
   ATP + CMP + H+ ⇌ ADP + CDP  (cytosol)
   Genes: cmk [WP_047131047.1]

2. 2'-Deoxycytidine diphosphate:oxidized-thioredoxin 2'-oxidoreductase (rxn06076_c0), EC 1.17.4.1
   CDP + trdrd → H2O + dCDP + trdox  (cytosol)
   Genes: nrdF [WP_047132708.1] and nrdI [WP_047132780.1] and nrdE [WP_047132709.1]

3. ATP:dCDP phosphotransferase (rxn01673_c0), EC 2.7.4.6
   dCDP + ATP ⇌ dCTP + ADP  (cytosol)
   Genes: ndk [WP_047131055.1]

4. dCTP:cytidine 5'-phosphotransferase (rxn01705_c0), EC 2.7.1.48
   Cytidine + dCTP ⇌ CMP + H+ + dCDP  (cytosol)
   Genes: udk [WP_047131815.1]

5. ATP:dCMP phosphotransferase (rxn01219_c0), EC 2.7.4.14, 2.7.4.25
   dCMP + ATP + H+ ⇌ ADP + dCDP  (cytosol)
   Genes: cmk [WP_047131047.1]

6. dCTP:uridine 5'-phosphotransferase (rxn01674_c0), EC 2.7.1.48
   Uridine + dCTP ⇌ H+ + UMP + dCDP  (cytosol)
   Genes: udk [WP_047131815.1]

7. dATP:uridine 5'-phosphotransferase (rxn01129_c0), EC 2.7.1.48
   dATP + Uridine ⇌ dADP + H+ + UMP  (cytosol)
   Genes: udk [WP_047131815.1]

8. Uridine 5'-monophosphate phosphohydrolase (rxn00708_c0), EC 3.1.3.5
   H2O + UMP → Phosphate + Uridine  (cytosol)
   Genes: EL167_RS12205 [WP_047132947.1] or ppx [WP_047131642.1]

9. dTTP:uridine 5'-phosphotransferase (rxn01516_c0), EC 2.7.1.48
   Uridine + TTP → H+ + UMP + dTDP  (cytosol)
   Genes: udk [WP_047131815.1]

10. dGTP:uridine 5'-phosphotransferase (rxn01370_c0), EC 2.7.1.48
   dGTP + Uridine ⇌ H+ + UMP + dGDP  (cytosol)
   Genes: udk [WP_047131815.1]

11. ATP:UMP phosphotransferase (rxn00119_c0), EC 2.7.4.14, 2.7.4.22, 2.7.4.4
   ATP + H+ + UMP ⇌ ADP + UDP  (cytosol)
   Genes: pyrH [WP_015900143.1]

12. dUTP:uridine 5'-phosphotransferase (rxn01679_c0), EC 2.7.1.48
   Uridine + dUTP ⇌ H+ + UMP + dUDP  (cytosol)
   Genes: udk [WP_047131815.1]

13. ITP:uridine 5'-phosphotransferase (rxn00715_c0), EC 2.7.1.48
   ITP + Uridine ⇌ H+ + IDP + UMP  (cytosol)
   Genes: udk [WP_047131815.1]

14. ITP:cytidine 5'-phosphotransferase (rxn00707_c0), EC 2.7.1.48
   ITP + Cytidine ⇌ IDP + CMP + H+  (cytosol)
   Genes: udk [WP_047131815.1]

15. dUTP:cytidine 5'-phosphotransferase (rxn01706_c0), EC 2.7.1.48
   dUTP + Cytidine ⇌ dUDP + CMP + H+  (cytosol)
   Genes: udk [WP_047131815.1]

16. ATP:dUDP phosphotransferase (rxn01678_c0), EC 2.7.4.6
   ATP + dUDP ⇌ ADP + dUTP  (cytosol)
   Genes: ndk [WP_047131055.1]

17. ATP:dUMP phosphotransferase (rxn01517_c0), EC 2.7.4.4, 2.7.4.9
   ATP + H+ + dUMP ⇌ ADP + dUDP  (cytosol)
   Genes: tmk [WP_047132200.1]

18. dGTP:cytidine 5'-phosphotransferase (rxn01510_c0), EC 2.7.1.48
   dGTP + Cytidine ⇌ CMP + H+ + dGDP  (cytosol)
   Genes: udk [WP_047131815.1]

19. ATP:dTDP phosphotransferase (rxn01512_c0), EC 2.7.4.6
   ATP + dTDP ⇌ ADP + TTP  (cytosol)
   Genes: ndk [WP_047131055.1]

20. dTTP:cytidine 5'-phosphotransferase (rxn01515_c0), EC 2.7.1.48
   TTP + Cytidine → CMP + H+ + dTDP  (cytosol)
   Genes: udk [WP_047131815.1]

21. ATP:dTMP phosphotransferase (rxn01513_c0), EC 2.7.4.12, 2.7.4.13, 2.7.4.9
   ATP + H+ + dTMP ⇌ ADP + dTDP  (cytosol)
   Genes: tmk [WP_047132200.1]

22. UTP:uridine 5'-phosphotransferase (rxn00712_c0), EC 2.7.1.48
   UTP + Uridine → UDP + H+ + UMP  (cytosol)
   Genes: udk [WP_047131815.1]

23. Uridine ribohydrolase (rxn00797_c0), EC 3.2.2.3, 3.2.2.8
   H2O + Uridine ⇌ Uracil + D-Ribose  (cytosol)
   Genes: rihC [WP_047132927.1]

24. UMP:diphosphate phospho-alpha-D-ribosyltransferase (rxn00711_c0), EC 2.4.2.9
   Uracil + PRPP → PPi + H+ + UMP  (cytosol)
   Genes: pyrR [WP_047131308.1] and upp [WP_047132341.1]

25. Uridine:phosphate alpha-D-ribosyltransferase (rxn01366_c0), EC 2.4.2.2, 2.4.2.3
   Phosphate + Uridine ⇌ Uracil + Ribose 1-phosphate  (cytosol)
   Genes: EL167_RS02250 [WP_047132480.1]

26. deoxyuridine:orthophosphate 2-deoxy-D-ribosyltransferase (rxn01799_c0), EC 2.4.2.1, 2.4.2.23, 2.4.2.3
   Phosphate + Deoxyuridine ⇌ Uracil + deoxyribose-1-phosphate  (cytosol)
   Genes: EL167_RS02250 [WP_047132480.1] or deoD [WP_047132319.1]

27. thymidine:phosphate deoxy-alpha-D-ribosyltransferase (rxn01146_c0), EC 2.4.2.2, 2.4.2.4
   Phosphate + Thymidine ⇌ Thymine + deoxyribose-1-phosphate  (cytosol)
   Genes: EL167_RS02250 [WP_047132480.1]

28. Cytidine:orthophosphate alpha-D-ribosyltransferase (rxn01648_c0), EC 2.4.2.2
   Phosphate + Cytidine ⇌ Cytosine + Ribose 1-phosphate  (cytosol)
   Genes: EL167_RS02250 [WP_047132480.1]

29. Cytidine ribohydrolase (rxn01541_c0), EC 3.2.2.3, 3.2.2.8
   H2O + Cytidine ⇌ D-Ribose + Cytosine  (cytosol)
   Genes: rihC [WP_047132927.1]

30. GTP:uridine 5'-phosphotransferase (rxn00713_c0), EC 2.7.1.48
   GTP + Uridine → GDP + H+ + UMP  (cytosol)
   Genes: udk [WP_047131815.1]

31. ATP:uridine 5'-phosphotransferase (rxn00709_c0), EC 2.7.1.48
   ATP + Uridine → ADP + H+ + UMP  (cytosol)
   Genes: udk [WP_047131815.1]

32. dATP:cytidine 5'-phosphotransferase (rxn01128_c0), EC 2.7.1.48
   dATP + Cytidine ⇌ CMP + H+ + dADP  (cytosol)
   Genes: udk [WP_047131815.1]

33. NADPH:oxidized-thioredoxin oxidoreductase (rxn05289_c0), EC 1.6.4.5, 1.8.1.9
   NADPH + H+ + trdox ⇌ NADP + trdrd  (cytosol)
   Genes: EL167_RS02965 [WP_047131514.1] or ypdA [WP_047131045.1] or WP_047132776.1

34. 2'-Deoxyuridine 5'-triphosphate:oxydized-thioredoxin 2'-oxidoreductase (rxn05235_c0), EC 1.17.4.2
   trdrd + CTP → trdox + H2O + dCTP  (cytosol)
   Genes: nrdD [WP_047131491.1]

35. 2'-Deoxyuridine 5'-triphosphate:oxydized-thioredoxin 2'-oxidoreductase (rxn05236_c0), EC 1.17.4.2
   UTP + trdrd → H2O + dUTP + trdox  (cytosol)
   Genes: nrdD [WP_047131491.1]

36. 2'-Deoxyuridine 5'-diphosphate:oxidized-thioredoxin 2'-oxidoreductase (rxn06075_c0), EC 1.17.4.1
   UDP + trdrd → H2O + dUDP + trdox  (cytosol)
   Genes: nrdF [WP_047132708.1] and nrdI [WP_047132780.1] and nrdE [WP_047132709.1]

37. ATP:CDP phosphotransferase (rxn00409_c0), EC 2.7.4.6
   ATP + CDP ⇌ ADP + CTP  (cytosol)
   Genes: ndk [WP_047131055.1]

38. CTP diphosphohydrolase (diphosphate-forming) (rxn00367_c0), EC 3.6.1.-, 3.6.1.65, 3.6.1.8
   H2O + CTP → PPi + CMP + 2 H+  (cytosol)
   Genes: EL167_RS11895 [WP_047132174.1]

39. ATP:2'-deoxy-5-hydroxymethylcytidine-5'-diphosphate phosphotransferase (rxn00107_c0), EC 2.7.4.6
   2'-Deoxy-5-hydroxymethylcytidine-5'-diphosphate + ATP → 2'-Deoxy-5-hydroxymethylcytidine-5'-triphosphate + ADP  (cytosol)
   Genes: ndk [WP_047131055.1]

40. (S)-Dihydroorotate amidohydrolase (rxn01465_c0), EC 3.5.2.3
   S-Dihydroorotate + H2O ⇌ N-Carbamoyl-L-aspartate + H+  (cytosol)
   Genes: EL167_RS08215 [WP_047131305.1]

41. Cytidine-5'-monophosphate phosphohydrolase (rxn00363_c0), EC 3.1.3.5, 3.1.3.91
   H2O + CMP → Phosphate + Cytidine  (cytosol)
   Genes: ppx [WP_047131642.1] or EL167_RS12205 [WP_047132947.1]

42. GTP:cytidine 5'-phosphotransferase (rxn00369_c0), EC 2.7.1.-, 2.7.1.48
   GTP + Cytidine → GDP + CMP + H+  (cytosol)
   Genes: udk [WP_047131815.1]

43. ATP:cytidine 5'-phosphotransferase (rxn00365_c0), EC 2.7.1.-, 2.7.1.213, 2.7.1.48
   ATP + Cytidine → ADP + CMP + H+  (cytosol)
   Genes: udk [WP_047131815.1]

44. UTP:cytidine 5'-phosphotransferase (rxn00368_c0), EC 2.7.1.48
   UTP + Cytidine → UDP + CMP + H+  (cytosol)
   Genes: udk [WP_047131815.1]

45. Cytidine aminohydrolase (rxn01368_c0), EC 3.5.4.5
   H2O + H+ + Cytidine → NH3 + Uridine  (cytosol)
   Genes: cdd [WP_047131787.1]

46. hydrogen-carbonate:L-glutamine amido-ligase (ADP-forming, carbamate-phosphorylating) (rxn00414_c0), EC 6.3.5.5
   H2O + 2 ATP + L-Glutamine + H2CO3 → 2 ADP + Phosphate + L-Glutamate + 2 H+ + Carbamoylphosphate  (cytosol)
   Genes: carB [WP_047131303.1] and EL167_RS08210 [WP_047131304.1]

47. Carbamoyl-phosphate:L-aspartate carbamoyltransferase (rxn01018_c0), EC 2.1.3.2
   L-Aspartate + Carbamoylphosphate → Phosphate + H+ + N-Carbamoyl-L-aspartate  (cytosol)
   Genes: EL167_RS08220 [WP_047131306.1]

48. (S)-dihydroorotate:NAD+ oxidoreductase (rxn01361_c0), EC 1.3.1.14, 1.3.3.2
   NAD + S-Dihydroorotate ⇌ NADH + H+ + Orotate  (cytosol)
   Genes: EL167_RS08200 [WP_047131302.1] or EL167_RS08195 [WP_047131301.1]

49. Orotidine-5'-phosphate:diphosphate phospho-alpha-D-ribosyl-transferase (rxn01362_c0), EC 2.4.2.10
   Orotate + PRPP → PPi + H+ + Orotidylic acid  (cytosol)
   Genes: pyrE [WP_047131299.1]

50. orotidine-5'-phosphate carboxy-lyase (UMP-forming) (rxn00710_c0), EC 4.1.1.23
   Orotidylic acid + H+ → UMP + CO2  (cytosol)
   Genes: pyrF [WP_047131300.1]

51. ATP:UDP phosphotransferase (rxn00117_c0), EC 2.7.4.6
   ATP + UDP ⇌ ADP + UTP  (cytosol)
   Genes: ndk [WP_047131055.1]

52. Uridine triphosphate pyrophosphohydrolase (rxn00463_c0), EC 3.6.1.19, 3.6.1.8
   H2O + UTP → PPi + 2 H+ + UMP  (cytosol)
   Genes: EL167_RS11895 [WP_047132174.1]

53. UTP:L-glutamine amido-ligase (ADP-forming) (rxn00412_c0), EC 6.3.4.2
   H2O + ATP + L-Glutamine + UTP → ADP + Phosphate + L-Glutamate + CTP + 2 H+  (cytosol)
   Genes: EL167_RS04210 [WP_047132328.1]

54. UTP:ammonia ligase(ADP-forming) (rxn00410_c0), EC 6.3.4.2
   ATP + NH3 + UTP → ADP + Phosphate + CTP + 2 H+  (cytosol)
   Genes: EL167_RS04210 [WP_047132328.1]

55. 2'-Deoxycytidine 5'-monophosphate phosphohydrolase (rxn01218_c0), EC 3.1.3.-, 3.1.3.5
   H2O + dCMP → Deoxycytidine + Phosphate  (cytosol)
   Genes: ppx [WP_047131642.1] or EL167_RS10585 [WP_047132687.1] or EL167_RS12205 [WP_047132947.1]

56. ATP:deoxycitidine 5'-phosphotransferase (rxn01220_c0), EC 2.7.1.145, 2.7.1.74
   ATP + Deoxycytidine → ADP + H+ + dCMP  (cytosol)
   Genes: EL167_RS11500 [WP_047131398.1]

57. dCMP aminohydrolase (rxn01217_c0), EC 3.5.4.12
   H2O + H+ + dCMP → dUMP + NH3  (cytosol)
   Genes: EL167_RS06325 [WP_047131805.1]

58. 2'-Deoxyuridine 5'-monophosphate phosphohydrolase (rxn01521_c0), EC 3.1.3.5
   H2O + dUMP → Phosphate + Deoxyuridine  (cytosol)
   Genes: EL167_RS12205 [WP_047132947.1] or ppx [WP_047131642.1]

59. ATP:deoxyuridine 5'-phosphotransferase (rxn01518_c0), EC 2.7.1.21
   ATP + Deoxyuridine → ADP + H+ + dUMP  (cytosol)
   Genes: EL167_RS04250 [WP_047132334.1]

60. 5,10-Methylenetetrahydrofolate:dUMP C-methyltransferase (rxn01520_c0), EC 2.1.1.45
   5-10-Methylenetetrahydrofolate + dUMP → dTMP + Dihydrofolate  (cytosol)
   Genes: EL167_RS07035 [WP_047131083.1]

61. Thymidylate 5'-phosphohydrolase (rxn01145_c0), EC 3.1.3.35, 3.1.3.5
   dTMP + H2O → Phosphate + Thymidine  (cytosol)
   Genes: ppx [WP_047131642.1] or EL167_RS12205 [WP_047132947.1]

62. ATP:thymidine 5'-phosphotransferase (rxn01143_c0), EC 2.7.1.21
   ATP + Thymidine → ADP + H+ + dTMP  (cytosol)
   Genes: EL167_RS04250 [WP_047132334.1]

63. Deoxycytidine aminohydrolase (rxn01800_c0), EC 3.5.4.14, 3.5.4.5
   H2O + H+ + Deoxycytidine → NH3 + Deoxyuridine  (cytosol)
   Genes: cdd [WP_047131787.1]